The Consensus Genome-Scale Metabolic Model of Yeast (hongzhonglu/digital_cell_course): Folate biosynthesis
Organism: Saccharomyces cerevisiae S288C
10 reactions and 8 genes.

1. 4-amino-4-deoxychorismate synthase, EC 2.6.1.85
   chorismate + L-glutamine → 4-amino-4-deoxychorismate + L-glutamate  (cytoplasm)
   Genes: ABZ1
   KEGG R01716; MetaNetX MNXR95440

2. 4-aminobenzoate synthase, EC 4.1.3.38
   4-amino-4-deoxychorismate → 4-aminobenzoate + H+ + pyruvate  (cytoplasm)
   Genes: ABZ2
   KEGG R05553; MetaNetX MNXR95436

3. dihydrofolate synthase, EC 6.3.2.12
   7,8-dihydropteroate + ATP + L-glutamate → ADP + dihydrofolic acid + H+ + phosphate  (cytoplasm)
   Genes: FOL3
   Evidence: PMID 11731153
   KEGG R02237; MetaNetX MNXR140043
   Note: MetaNetX ID curated (PR #220)

4. dihydrofolate reductase, EC 1.5.1.3
   dihydrofolic acid + H+ + NADPH → NADP(+) + THF  (cytoplasm)
   Genes: DFR1
   KEGG R00939; MetaNetX MNXR97401

5. dihydroneopterin aldolase, EC 2.5.1.15, 2.7.6.3, 4.1.2.25
   7,8-dihydroneopterin → 2-amino-6-(hydroxymethyl)-7,8-dihydropteridin-4-ol + glycolaldehyde  (mitochondrion)
   Genes: FOL1
   KEGG R03504; MetaNetX MNXR97415

6. dihydropteroate synthase, EC 2.5.1.15, 2.7.6.3, 4.1.2.25
   2-amino-6-(hydroxymethyl)-7,8-dihydropteridin-4-ol + 4-aminobenzoate → 7,8-dihydropteroate + H2O  (mitochondrion)
   Genes: FOL1
   KEGG R03066; MetaNetX MNXR140386
   Note: MetaNetX ID curated (PR #220)

7. GTP cyclohydrolase I, EC 3.5.4.16
   GTP + H2O → 7,8-dihydroneopterin 3'-triphosphate + formate + H+  (cytoplasm)
   Genes: FOL2
   KEGG R00424; MetaNetX MNXR100453

8. alkaline phosphatase (dihydroneopterin), EC 3.1.3.1, 3.1.3.54, 3.1.7.6
   7,8-dihydroneopterin 3'-triphosphate + 3 H2O → 7,8-dihydroneopterin + 2 H+ + 3 phosphate  (cytoplasm)
   Genes: PHO8
   KEGG R04620; MetaNetX MNXR139295
   Note: MetaNetX ID curated (PR #220)

9. dihydroneopterin triphosphate pyrophosphatase
   7,8-dihydroneopterin 3'-triphosphate + H2O → 7,8-dihydroneopterin 3'-phosphate + diphosphate + H+  (cytoplasm)
   KEGG R04638; MetaNetX MNXR97680

10. dihydroneopterin monophosphate dephosphorylase, EC 3.6.-.-
   7,8-dihydroneopterin 3'-phosphate + H2O → 7,8-dihydroneopterin + phosphate  (cytoplasm)
   Genes: GET3
   KEGG R04621; MetaNetX MNXR126238
   Note: MetaNetX ID curated (PR #220)